A KEGG organism pathway
Organism: Agarivorans sediminis (Prokaryotes > Bacteria > other Gammaproteobacteria > Agarivorans) (part 4 of 8)
Derived from the reference map by orthology, which does not show that the pathway is active here.

Reaction sequence 41:
4. Molybdopterin <=> Adenylated molybdopterin. ATP + Molybdopterin <=> Diphosphate + Adenylated molybdopterin (R09726, EC 2.7.7.75). Catalysed by molybdopterin adenylyltransferase: moaB (M0C34_09175).
5. Adenylated molybdopterin <=> Molybdoenzyme molybdenum cofactor. Adenylated molybdopterin + Molybdate <=> Molybdoenzyme molybdenum cofactor + AMP + H2O (R09735, EC 2.10.1.1). Catalysed by molybdopterin molybdotransferase: moeA (M0C34_09210).

Reaction sequence 42:
1. IMP <=> N6-(1,2-Dicarboxyethyl)-AMP. GTP + IMP + L-Aspartate <=> GDP + Orthophosphate + N6-(1,2-Dicarboxyethyl)-AMP (R01135, EC 6.3.4.4). Catalysed by adenylosuccinate synthase: M0C34_17690.
2. N6-(1,2-Dicarboxyethyl)-AMP <=> AMP. N6-(1,2-Dicarboxyethyl)-AMP <=> Fumarate + AMP (R01083, EC 4.3.2.2). Catalysed by adenylosuccinate lyase: purB.
3. AMP <=> ADP. ATP + AMP <=> 2 ADP (R00127, EC 2.7.4.3). Catalysed by adenylate kinase: adk (M0C34_10850).
4. ADP <=> ATP. ATP + NDP <=> ADP + Nucleoside triphosphate (R00331, EC 2.7.4.6). Catalysed by nucleoside-diphosphate kinase: ndk.

Reaction sequence 43:
1. D-Ribulose 5-phosphate <=> D-Arabinose 5-phosphate. D-Arabinose 5-phosphate <=> D-Ribulose 5-phosphate (R01530, EC 5.3.1.13). Catalysed by arabinose-5-phosphate isomerase: M0C34_17325.
2. D-Arabinose 5-phosphate <=> 3-Deoxy-D-manno-octulosonate 8-phosphate. 3-Deoxy-D-manno-octulosonate 8-phosphate + Orthophosphate <=> Phosphoenolpyruvate + D-Arabinose 5-phosphate + H2O (R03254, EC 2.5.1.55). Catalysed by 2-dehydro-3-deoxyphosphooctonate aldolase (KDO 8-P synthase): kdsA (M0C34_06545).
3. 3-Deoxy-D-manno-octulosonate 8-phosphate <=> 3-Deoxy-D-manno-octulosonate. 3-Deoxy-D-manno-octulosonate 8-phosphate + H2O <=> 3-Deoxy-D-manno-octulosonate + Orthophosphate (R03350, EC 3.1.3.45). Catalysed by 3-deoxy-D-manno-octulosonate 8-phosphate phosphatase (KDO 8-P phosphatase): kdsC (M0C34_17330).
4. 3-Deoxy-D-manno-octulosonate <=> CMP-3-deoxy-D-manno-octulosonate. CTP + 3-Deoxy-D-manno-octulosonate <=> Diphosphate + CMP-3-deoxy-D-manno-octulosonate (R03351, EC 2.7.7.38). Catalysed by 3-deoxy-manno-octulosonate cytidylyltransferase (CMP-KDO synthetase): kdsB (M0C34_11320).

Reaction sequence 44:
1. Sulfate <=> Adenylyl sulfate. ATP + Sulfate <=> Diphosphate + Adenylyl sulfate (R00529, EC 2.7.7.4). Catalysed by sulfate adenylyltransferase subunit 1: cysN (M0C34_07405); sulfate adenylyltransferase subunit 2: cysD (M0C34_07395).
2. Adenylyl sulfate <=> 3'-Phosphoadenylyl sulfate. ATP + Adenylyl sulfate <=> ADP + 3'-Phosphoadenylyl sulfate (R00509, EC 2.7.1.25). Catalysed by adenylylsulfate kinase: cysC (M0C34_07415).
3. 3'-Phosphoadenylyl sulfate <=> Sulfite. Thioredoxin + 3'-Phosphoadenylyl sulfate <=> Thioredoxin disulfide + Sulfite + Adenosine 3',5'-bisphosphate (R02021, EC 1.8.4.8). Catalysed by phosphoadenosine phosphosulfate reductase: M0C34_02805.
4. Sulfite <=> Hydrogen sulfide. Hydrogen sulfide + 3 NADP+ + 3 H2O <=> Sulfite + 3 NADPH + 3 H+ (R00858, EC 1.8.1.2). Catalysed by sulfite reductase (NADPH) flavoprotein alpha-component: M0C34_02795; sulfite reductase (NADPH) hemoprotein beta-component: cysI (M0C34_02800).

Reaction sequence 45:
1. Pyruvate <=> (R)-2-Methylmalate. Acetyl-CoA + Pyruvate + H2O <=> (R)-2-Methylmalate + CoA (R07399, EC 2.3.3.21). Catalysed by (R)-citramalate synthase: M0C34_09100.
2. (R)-2-Methylmalate <=> 2-Methylmaleate. (R)-2-Methylmalate <=> 2-Methylmaleate + H2O (R03896, EC 4.2.1.35). Catalysed by 3-isopropylmalate/(R)-2-methylmalate dehydratase large subunit: leuC (M0C34_09110); 3-isopropylmalate/(R)-2-methylmalate dehydratase small subunit: leuD (M0C34_09105).
3. 2-Methylmaleate <=> D-erythro-3-Methylmalate. 2-Methylmaleate + H2O <=> D-erythro-3-Methylmalate (R03898, EC 4.2.1.35). Catalysed by 3-isopropylmalate/(R)-2-methylmalate dehydratase large subunit: leuC; 3-isopropylmalate/(R)-2-methylmalate dehydratase small subunit: leuD.
4. D-erythro-3-Methylmalate <=> 2-Oxobutanoate. 2-Oxobutanoate + CO2 + NADH + H+ <=> D-erythro-3-Methylmalate + NAD+ (R00994, EC 1.1.1.85). Catalysed by 3-isopropylmalate dehydrogenase: leuB (M0C34_11850).

Reaction sequence 46:
1. alpha-D-Glucose <=> alpha-D-Glucose 6-phosphate. Reaction R01786 (M0C34_10905), as in step 1 of reaction sequence 7. Alternatively: Reaction R02189 (M0C34_17755), as in step 1 of reaction sequence 7.
2. alpha-D-Glucose 6-phosphate <=> D-Glucose 1-phosphate. D-Glucose 1-phosphate <=> alpha-D-Glucose 6-phosphate (R00959, EC 5.4.2.2). Catalysed by phosphoglucomutase: pgm (M0C34_09500).
3. D-Glucose 1-phosphate <=> UDP-glucose. UTP + D-Glucose 1-phosphate <=> Diphosphate + UDP-glucose (R00289, EC 2.7.7.9). Catalysed by UTP--glucose-1-phosphate uridylyltransferase: galU (M0C34_06775), galU (M0C34_12805).

Reaction sequence 47:
1. Glycine + Lipoylprotein <=> [Protein]-S8-aminomethyldihydrolipoyllysine + CO2 (R03425, EC 1.4.4.2). Catalysed by glycine cleavage system P protein (glycine dehydrogenase): gcvP (M0C34_04120).
2. [Protein]-S8-aminomethyldihydrolipoyllysine + Tetrahydrofolate <=> Dihydrolipoylprotein + 5,10-Methylenetetrahydrofolate + Ammonia (R04125, EC 2.1.2.10). Catalysed by glycine cleavage system T protein (aminomethyltransferase): gcvT (M0C34_04110).
3. Dihydrolipoylprotein <=> Lipoylprotein. Dihydrolipoylprotein + NAD+ <=> Lipoylprotein + NADH + H+ (R03815, EC 1.8.1.4). Catalysed by dihydrolipoyl dehydrogenase: lpdA, M0C34_20345.
4. From the substrate of step 2: Glycine + Tetrahydrofolate <=> Ammonia + 5,10-Methylenetetrahydrofolate. Glycine + Tetrahydrofolate + NAD+ <=> 5,10-Methylenetetrahydrofolate + Ammonia + CO2 + NADH + H+ (R01221, EC 1.4.1.27). Catalysed by glycine cleavage system P protein (glycine dehydrogenase): gcvP; dihydrolipoyl dehydrogenase: lpdA, M0C34_20345; glycine cleavage system T protein (aminomethyltransferase): gcvT; glycine cleavage system H protein: gcvH (M0C34_04115).

Reaction sequence 48:
1. D-Galactose <=> alpha-D-Galactose (R10619, EC 5.1.3.3). Catalysed by aldose 1-epimerase: galM (M0C34_01560).
2. alpha-D-Galactose <=> alpha-D-Galactose 1-phosphate. ATP + alpha-D-Galactose <=> ADP + alpha-D-Galactose 1-phosphate (R01092, EC 2.7.1.6). Catalysed by galactokinase: galK (M0C34_07530).
3. alpha-D-Galactose 1-phosphate + UDP-glucose <=> UDP-alpha-D-galactose + D-Glucose 1-phosphate. UDP-glucose + alpha-D-Galactose 1-phosphate <=> D-Glucose 1-phosphate + UDP-alpha-D-galactose (R00955, EC 2.7.7.12). Catalysed by UDPglucose--hexose-1-phosphate uridylyltransferase: M0C34_07525, M0C34_19720.
4. UDP-alpha-D-galactose <=> UDP-glucose. UDP-glucose <=> UDP-alpha-D-galactose (R00291, EC 5.1.3.2). Catalysed by UDP-glucose 4-epimerase: galE (M0C34_07520), galE (M0C34_08005).

Reaction sequence 49:
1. 3-Methyl-2-oxobutanoic acid + Acetyl-CoA <=> alpha-Isopropylmalate. alpha-Isopropylmalate + CoA <=> Acetyl-CoA + 3-Methyl-2-oxobutanoic acid + H2O (R01213, EC 2.3.3.13). Catalysed by 2-isopropylmalate synthase: leuA (M0C34_17550), leuA (M0C34_18260).
2. alpha-Isopropylmalate => (2R,3S)-3-Isopropylmalate. alpha-Isopropylmalate <=> 2-Isopropylmaleate + H2O (R03968, EC 4.2.1.33). Catalysed by 3-isopropylmalate/(R)-2-methylmalate dehydratase large subunit: leuC; 3-isopropylmalate/(R)-2-methylmalate dehydratase small subunit: leuD. Then: (2R,3S)-3-Isopropylmalate <=> 2-Isopropylmaleate + H2O (R04001, EC 4.2.1.33). Catalysed by 3-isopropylmalate/(R)-2-methylmalate dehydratase large subunit: leuC; 3-isopropylmalate/(R)-2-methylmalate dehydratase small subunit: leuD.
3. (2R,3S)-3-Isopropylmalate <=> 4-Methyl-2-oxopentanoate. (2R,3S)-3-Isopropylmalate + NAD+ <=> (2S)-2-Isopropyl-3-oxosuccinate + NADH + H+ (R04426, EC 1.1.1.85). Catalysed by 3-isopropylmalate dehydrogenase: leuB. Then: 4-Methyl-2-oxopentanoate + CO2 <=> (2S)-2-Isopropyl-3-oxosuccinate (R01652). Non-enzymatic.

Reaction sequence 50 (genes listed for only part of it):
1. Acetyl-CoA <=> Malonyl-CoA. ATP + Acetyl-CoA + HCO3- <=> ADP + Orthophosphate + Malonyl-CoA (R00742, EC 6.4.1.2). Catalysed by acetyl-CoA carboxylase, biotin carboxylase subunit: accC (M0C34_18100); acetyl-CoA carboxylase carboxyl transferase subunit alpha: accA (M0C34_12880); acetyl-CoA carboxylase carboxyl transferase subunit beta: accD (M0C34_12035); acetyl-CoA carboxylase biotin carboxyl carrier protein: accB (M0C34_18095).
2. Malonyl-CoA <=> Malonyl-[acyl-carrier protein]. Malonyl-CoA + Acyl-carrier protein <=> CoA + Malonyl-[acyl-carrier protein] (R01626, EC 2.3.1.39). Catalysed by [acyl-carrier-protein] S-malonyltransferase: fabD (M0C34_10210).
3. From the substrate of step 1: Acetyl-CoA <=> Acetyl-[acyl-carrier protein]. Reaction R01624. No gene is listed for this step.
4. Acetyl-[acyl-carrier protein] + Malonyl-[acyl-carrier protein] <=> Acetoacetyl-[acp]. Reaction R04355 (M0C34_03475, fabB, M0C34_03490, fabF), as in step 1 of reaction sequence 1.
  Alternative to steps 3-4: Acetyl-CoA + Malonyl-[acyl-carrier protein] <=> Acetoacetyl-[acp]. Acetyl-CoA + Malonyl-[acyl-carrier protein] <=> Acetoacetyl-[acp] + CoA + CO2 (R10707, EC 2.3.1.180). Catalysed by 3-oxoacyl-[acyl-carrier-protein] synthase III: M0C34_04365, M0C34_10215, M0C34_13995.

Reaction sequence 51:
1. Pyruvate + Thiamin diphosphate => 2-(alpha-Hydroxyethyl)thiamine diphosphate. Pyruvate + Thiamin diphosphate <=> 2-(alpha-Hydroxyethyl)thiamine diphosphate + CO2 (R00014, EC 1.2.4.1, 2.2.1.6). Catalysed by pyruvate dehydrogenase E1 component: aceE (M0C34_17040); acetolactate synthase I/II/III large subunit: ilvG, M0C34_17525; acetolactate synthase I/III small subunit: ilvN; acetolactate synthase II small subunit: ilvM.
2. 2-(alpha-Hydroxyethyl)thiamine diphosphate + Enzyme N6-(lipoyl)lysine <=> [Dihydrolipoyllysine-residue acetyltransferase] S-acetyldihydrolipoyllysine + Thiamin diphosphate (R03270, EC 1.2.4.1). Catalysed by pyruvate dehydrogenase E1 component: aceE.
3. [Dihydrolipoyllysine-residue acetyltransferase] S-acetyldihydrolipoyllysine => Acetyl-CoA + Enzyme N6-(dihydrolipoyl)lysine. Acetyl-CoA + Enzyme N6-(dihydrolipoyl)lysine <=> CoA + [Dihydrolipoyllysine-residue acetyltransferase] S-acetyldihydrolipoyllysine (R02569, EC 2.3.1.12). Catalysed by pyruvate dehydrogenase E2 component (dihydrolipoyllysine-residue acetyltransferase): aceF (M0C34_17035).
  Alternative to steps 1-3: Pyruvate <=> Acetyl-CoA. Pyruvate + CoA + NAD+ <=> Acetyl-CoA + CO2 + NADH + H+ (R00209, EC 1.2.1.104). Catalysed by pyruvate dehydrogenase E1 component: aceE; dihydrolipoyl dehydrogenase: lpdA, M0C34_20345; pyruvate dehydrogenase E2 component (dihydrolipoyllysine-residue acetyltransferase): aceF. Alternatively: 2 Reduced ferredoxin + Acetyl-CoA + CO2 + 2 H+ <=> 2 Oxidized ferredoxin + Pyruvate + CoA (R01196, EC 1.2.7.1). Catalysed by pyruvate-ferredoxin/flavodoxin oxidoreductase: nifJ (M0C34_13625). Alternatively: Pyruvate + CoA + Oxidized flavodoxin <=> Acetyl-CoA + CO2 + Reduced flavodoxin (R10866, EC 1.2.8.1). Catalysed by pyruvate-ferredoxin/flavodoxin oxidoreductase: nifJ.
4. Enzyme N6-(dihydrolipoyl)lysine <=> Enzyme N6-(lipoyl)lysine. Reaction R07618 (lpdA, M0C34_20345), as in step 6 of reaction sequence 4.

Reaction sequence 52:
1. D-Glucose 1-phosphate <=> dTDP-glucose. dTTP + D-Glucose 1-phosphate <=> Diphosphate + dTDP-glucose (R02328, EC 2.7.7.24). Catalysed by glucose-1-phosphate thymidylyltransferase: rfbA (M0C34_07260).
2. dTDP-glucose <=> dTDP-4-oxo-6-deoxy-D-glucose. dTDP-glucose <=> dTDP-4-oxo-6-deoxy-D-glucose + H2O (R06513, EC 4.2.1.46). Catalysed by dTDP-glucose 4,6-dehydratase: rfbB (M0C34_07275).
3. dTDP-4-oxo-6-deoxy-D-glucose <=> dTDP-4-dehydro-beta-L-rhamnose (R06514, EC 5.1.3.13). Catalysed by dTDP-4-dehydrorhamnose 3,5-epimerase: rfbC (M0C34_07265).
4. dTDP-4-dehydro-beta-L-rhamnose <=> dTDP-L-rhamnose. dTDP-L-rhamnose + NADP+ <=> dTDP-4-dehydro-beta-L-rhamnose + NADPH + H+ (R02777, EC 1.1.1.133). Catalysed by dTDP-4-dehydrorhamnose reductase: rfbD (M0C34_07270).

Reaction sequence 53 (genes listed for only part of it):
1. D-Glucose 1-phosphate <=> UDP-glucose. Reaction R00289 (galU), as in step 3 of reaction sequence 46.
2. UDP-glucose <=> Amylose. Reaction R00292. No gene is listed for this step.
3. From the substrate of step 1: D-Glucose 1-phosphate <=> ADP-glucose. ATP + D-Glucose 1-phosphate <=> Diphosphate + ADP-glucose (R00948, EC 2.7.7.27). Catalysed by glucose-1-phosphate adenylyltransferase: glgC (M0C34_15365), glgC (M0C34_15570).
4. ADP-glucose <=> Amylose. ADP-glucose + Amylose <=> ADP + Amylose (R02421, EC 2.4.1.21). Catalysed by starch synthase: glgA (M0C34_15575).
5. Amylose <=> Starch (R02110, EC 2.4.1.18). Catalysed by 1,4-alpha-glucan branching enzyme: glgB (M0C34_09265).

Reaction sequence 54:
1. Octanoyl-[acp] <=> [Lipoyl-carrier protein E2]-N6-octanoyl-L-lysine. Octanoyl-[acp] + Lipoyl-carrier protein E2 <=> [Lipoyl-carrier protein E2]-N6-octanoyl-L-lysine + Acyl-carrier protein (R12427, EC 2.3.1.181). Catalysed by lipoyl(octanoyl) transferase: lipB (M0C34_06355).
2. [Lipoyl-carrier protein E2]-N6-octanoyl-L-lysine <=> Enzyme N6-(dihydrolipoyl)lysine. [Lipoyl-carrier protein E2]-N6-octanoyl-L-lysine + [Fe-S] cluster scaffold protein carrying a [4Fe-4S]2+ cluster + 2 S-Adenosyl-L-methionine + 2 Reduced [2Fe-2S] ferredoxin + 8 H+ <=> Enzyme N6-(dihydrolipoyl)lysine + [Fe-S] cluster scaffold protein + 2 Hydrogen sulfide + 4 Fe2+ + 2 L-Methionine + 2 5'-Deoxyadenosine + 2 Oxidized [2Fe-2S] ferredoxin (R12423, EC 2.8.1.8). Catalysed by lipoyl synthase: lipA (M0C34_06350).
3. From the substrate of step 1: Octanoyl-[acp] <=> [Glycine cleavage system H]-N6-octanoyl-L-lysine. Octanoyl-[acp] + Glycine cleavage system H <=> [Glycine cleavage system H]-N6-octanoyl-L-lysine + Acyl-carrier protein (R12428, EC 2.3.1.181). Catalysed by lipoyl(octanoyl) transferase: lipB.
4. [Glycine cleavage system H]-N6-octanoyl-L-lysine <=> Dihydrolipoylprotein. [Glycine cleavage system H]-N6-octanoyl-L-lysine + [Fe-S] cluster scaffold protein carrying a [4Fe-4S]2+ cluster + 2 S-Adenosyl-L-methionine + 2 Reduced [2Fe-2S] ferredoxin + 8 H+ <=> Dihydrolipoylprotein + [Fe-S] cluster scaffold protein + 2 Hydrogen sulfide + 4 Fe2+ + 2 L-Methionine + 2 5'-Deoxyadenosine + 2 Oxidized [2Fe-2S] ferredoxin (R12424, EC 2.8.1.8). Catalysed by lipoyl synthase: lipA.

Reaction sequence 55:
1. GMP <=> Guanosine. GMP + H2O <=> Guanosine + Orthophosphate (R01227, EC 3.1.3.5, 3.1.3.-). Catalysed by 5'-nucleotidase: M0C34_12340; 5'-nucleotidase: M0C34_11685; 5'/3'-nucleotidase: surE; 5'-nucleotidase / UDP-sugar diphosphatase: ushA; GMP/IMP 5'-nucleotidase: yrfG.
2. Guanosine <=> Guanine. Guanosine + Orthophosphate <=> Guanine + alpha-D-Ribose 1-phosphate (R02147, EC 2.4.2.1). Catalysed by purine-nucleoside phosphorylase: deoD; purine-nucleoside/S-methyl-5'-thioadenosine phosphorylase / adenosine deaminase: pgeF; purine/pyrimidine-nucleoside phosphorylase: M0C34_04805.
3. Guanine <=> Xanthine. Guanine + H2O <=> Xanthine + Ammonia (R01676, EC 3.5.4.3). Catalysed by guanine deaminase: guaD (M0C34_12405).
4. Xanthine <=> Urate. Reaction R02103 (xdhA, xdhB), as in step 7 of reaction sequence 32.

Reaction sequence 56:
1. UDP-N-acetyl-alpha-D-glucosamine <=> UDP-N-acetyl-2-amino-2-deoxy-D-glucuronate. UDP-N-acetyl-alpha-D-glucosamine + 2 NAD+ + H2O <=> UDP-N-acetyl-2-amino-2-deoxy-D-glucuronate + 2 NADH + 2 H+ (R00421, EC 1.1.1.136). Catalysed by UDP-N-acetyl-D-glucosamine/UDP-N-acetyl-D-galactosamine dehydrogenase: tviB (M0C34_02635).
2. UDP-N-acetyl-2-amino-2-deoxy-D-glucuronate <=> UDP-N-acetyl-D-galactosaminuronic acid (R08706, EC 5.1.3.45). Catalysed by UDP-N-acetylglucosamine/UDP-N-acetyl-alpha-D-glucosaminouronate 4-epimerase: M0C34_02640.
3. From the substrate of step 1: UDP-N-acetyl-alpha-D-glucosamine <=> UDP-N-acetyl-D-galactosamine (R00418, EC 5.1.3.7). Catalysed by UDP-N-acetylglucosamine/UDP-N-acetyl-alpha-D-glucosaminouronate 4-epimerase: M0C34_02640.
4. UDP-N-acetyl-D-galactosamine <=> UDP-N-acetyl-D-galactosaminuronic acid. UDP-N-acetyl-D-galactosamine + 2 NAD+ + H2O <=> UDP-N-acetyl-D-galactosaminuronic acid + 2 NADH + 2 H+ (R06894, EC 1.1.1.-). Catalysed by UDP-N-acetyl-D-glucosamine/UDP-N-acetyl-D-galactosamine dehydrogenase: tviB.

Reaction sequence 57:
1. 1,6-Anhydro-N-acetyl-beta-muramate <=> N-Acetylmuramic acid 6-phosphate. ATP + 1,6-Anhydro-N-acetyl-beta-muramate + H2O <=> ADP + N-Acetylmuramic acid 6-phosphate (R12755, EC 2.7.1.170). Catalysed by anhydro-N-acetylmuramic acid kinase: M0C34_03000.
2. N-Acetylmuramic acid 6-phosphate <=> N-Acetylmuramate. N-Acetylmuramic acid 6-phosphate + H2O <=> N-Acetylmuramate + Orthophosphate (R11785, EC 3.1.3.105). Catalysed by N-acetyl-D-muramate 6-phosphate phosphatase: gph (M0C34_06975).
3. N-Acetylmuramate <=> N-Acetylmuramic acid alpha-1-phosphate. N-Acetylmuramate + ATP <=> N-Acetylmuramic acid alpha-1-phosphate + ADP (R11024, EC 2.7.1.221). Catalysed by N-acetylmuramate 1-kinase: M0C34_17620.
4. N-Acetylmuramic acid alpha-1-phosphate <=> UDP-N-acetylmuramate. N-Acetylmuramic acid alpha-1-phosphate + UTP <=> UDP-N-acetylmuramate + Diphosphate (R11025, EC 2.7.7.99). Catalysed by N-acetyl-alpha-D-muramate 1-phosphate uridylyltransferase: M0C34_17615.

Reaction sequence 58:
1. 3-Phospho-D-glycerate <=> 3-Phosphonooxypyruvate. 3-Phospho-D-glycerate + NAD+ <=> 3-Phosphonooxypyruvate + NADH + H+ (R01513, EC 1.1.1.95). Catalysed by D-3-phosphoglycerate dehydrogenase / 2-oxoglutarate reductase: serA (M0C34_03935), M0C34_15330.
2. 3-Phosphonooxypyruvate <=> O-Phospho-L-serine. O-Phospho-L-serine + 2-Oxoglutarate <=> 3-Phosphonooxypyruvate + L-Glutamate (R04173, EC 2.6.1.52). Catalysed by phosphoserine aminotransferase: serC, M0C34_15335.
3. O-Phospho-L-serine <=> L-Serine. O-Phospho-L-serine + H2O <=> L-Serine + Orthophosphate (R00582, EC 3.1.3.3). Catalysed by phosphoserine phosphatase: serB (M0C34_16715).

Reaction sequence 59:
1. Chorismate <=> Prephenate (R01715, EC 5.4.99.5). Catalysed by chorismate mutase / prephenate dehydratase: aroF (M0C34_14205); chorismate mutase / prephenate dehydrogenase: tyrA (M0C34_04880).
2. Prephenate <=> Phenylpyruvate. Prephenate <=> Phenylpyruvate + H2O + CO2 (R01373, EC 4.2.1.51). Catalysed by chorismate mutase / prephenate dehydratase: aroF.
3. Phenylpyruvate <=> L-Phenylalanine. L-Phenylalanine + 2-Oxoglutarate <=> Phenylpyruvate + L-Glutamate (R00694, EC 2.6.1.1, 2.6.1.57, 2.6.1.9). Catalysed by aspartate aminotransferase: M0C34_04325; histidinol-phosphate aminotransferase: hisC; aromatic-amino-acid transaminase: M0C34_09725.

Reaction sequence 60:
1. Chorismate <=> Prephenate. Reaction R01715 (aroF, tyrA), as in step 1 of reaction sequence 59.
2. Prephenate <=> 3-(4-Hydroxyphenyl)pyruvate. Prephenate + NAD+ <=> 3-(4-Hydroxyphenyl)pyruvate + CO2 + NADH + H+ (R01728, EC 1.3.1.12). Catalysed by chorismate mutase / prephenate dehydrogenase: tyrA.
3. 3-(4-Hydroxyphenyl)pyruvate <=> L-Tyrosine. L-Tyrosine + 2-Oxoglutarate <=> 3-(4-Hydroxyphenyl)pyruvate + L-Glutamate (R00734, EC 2.6.1.1, 2.6.1.57, 2.6.1.9). Catalysed by aspartate aminotransferase: M0C34_04325; histidinol-phosphate aminotransferase: hisC; aromatic-amino-acid transaminase: M0C34_09725.

Reaction sequence 61:
1. L-Glutamate <=> L-Glutamyl 5-phosphate. ATP + L-Glutamate <=> ADP + L-Glutamyl 5-phosphate (R00239, EC 2.7.2.11). Catalysed by glutamate 5-kinase: proB (M0C34_14095).
2. L-Glutamyl 5-phosphate <=> L-Glutamate 5-semialdehyde. L-Glutamate 5-semialdehyde + Orthophosphate + NADP+ <=> L-Glutamyl 5-phosphate + NADPH + H+ (R03313, EC 1.2.1.41). Catalysed by glutamate-5-semialdehyde dehydrogenase: M0C34_14090.
3. L-Glutamate 5-semialdehyde <=> (S)-1-Pyrroline-5-carboxylate. L-Glutamate 5-semialdehyde <=> (S)-1-Pyrroline-5-carboxylate + H2O (R03314). Non-enzymatic.
4. (S)-1-Pyrroline-5-carboxylate <=> L-Proline. L-Proline + NADP+ <=> (S)-1-Pyrroline-5-carboxylate + NADPH + H+ (R01251, EC 1.5.1.2). Catalysed by pyrroline-5-carboxylate reductase: proC (M0C34_16520).

Reaction sequence 62:
1. Choline <=> Betaine aldehyde. Choline + Acceptor <=> Betaine aldehyde + Reduced acceptor (R01025, EC 1.1.99.1). Catalysed by choline dehydrogenase: betA (M0C34_13350).
2. Betaine aldehyde <=> Betaine. Betaine aldehyde + NAD+ + H2O <=> Betaine + NADH + 2 H+ (R02565, EC 1.2.1.8). Catalysed by betaine-aldehyde dehydrogenase: betB (M0C34_13355). Alternatively: Betaine aldehyde + NADP+ + H2O <=> Betaine + NADPH + 2 H+ (R02566, EC 1.2.1.8). Catalysed by betaine-aldehyde dehydrogenase: betB.

Reaction sequence 63:
1. Nitrate <=> Nitrite. Nitrite + Acceptor + H2O <=> Nitrate + Reduced acceptor (R00798, EC 1.7.99.-). Catalysed by assimilatory nitrate reductase catalytic subunit: M0C34_15375; nitrate reductase (cytochrome): napA (M0C34_09150); nitrate reductase (cytochrome), electron transfer subunit: M0C34_09155. Alternatively: 2 Ferrocytochrome + Nitrate <=> 2 Ferricytochrome + Nitrite + H2O (R03071, EC 1.9.6.1). Catalysed by nitrate reductase (cytochrome): napA.
2. Nitrite <=> Ammonia. Ammonia + 3 NAD+ + 2 H2O <=> Nitrite + 3 NADH + 3 H+ (R00787, EC 1.7.1.15). Catalysed by nitrite reductase (NADH) large subunit: nirB (M0C34_00550), nirB (M0C34_01980); nitrite reductase (NADH) small subunit: nirD (M0C34_00555), nirD (M0C34_01975).

Reaction sequence 64:
1. Phosphatidate <=> CDP-diacylglycerol. CTP + Phosphatidate <=> Diphosphate + CDP-diacylglycerol (R01799, EC 2.7.7.41). Catalysed by phosphatidate cytidylyltransferase: M0C34_12935.
2. CDP-diacylglycerol <=> Phosphatidylserine. CDP-diacylglycerol + L-Serine <=> CMP + Phosphatidylserine (R01800, EC 2.7.8.8). Catalysed by CDP-diacylglycerol---serine O-phosphatidyltransferase: pssA (M0C34_00150); CDP-diacylglycerol---serine O-phosphatidyltransferase: pssA (M0C34_16125).
3. Phosphatidylserine <=> Phosphatidylethanolamine. Phosphatidylserine <=> Phosphatidylethanolamine + CO2 (R02055, EC 4.1.1.65). Catalysed by phosphatidylserine decarboxylase: asd (M0C34_17790).

Reaction sequence 65:
1. Carbamoyl phosphate + L-Ornithine <=> L-Citrulline. Carbamoyl phosphate + L-Ornithine <=> Orthophosphate + L-Citrulline (R01398, EC 2.1.3.3). Catalysed by ornithine carbamoyltransferase: M0C34_02180.
2. L-Citrulline + L-Aspartate <=> N-(L-Arginino)succinate. ATP + L-Citrulline + L-Aspartate <=> AMP + Diphosphate + N-(L-Arginino)succinate (R01954, EC 6.3.4.5). Catalysed by argininosuccinate synthase: M0C34_02185.
3. N-(L-Arginino)succinate <=> L-Arginine + Fumarate. N-(L-Arginino)succinate <=> Fumarate + L-Arginine (R01086, EC 4.3.2.1). Catalysed by argininosuccinate lyase / amino-acid N-acetyltransferase: argH (M0C34_02190).

Reaction sequence 66:
1. L-Serine <=> O-Acetyl-L-serine. L-Serine + Acetyl-CoA <=> O-Acetyl-L-serine + CoA (R00586, EC 2.3.1.30). Catalysed by serine O-acetyltransferase: cysE (M0C34_00890), M0C34_02695, M0C34_13790.
2. O-Acetyl-L-serine + Hydrogen sulfide <=> L-Cysteine. O-Acetyl-L-serine + Hydrogen sulfide <=> L-Cysteine + Acetate (R00897, EC 2.5.1.47). Catalysed by cysteine synthase: cysK (M0C34_06050).

Reaction sequence 67:
1. L-Glutamate <=> gamma-L-Glutamyl-L-cysteine. ATP + L-Glutamate + L-Cysteine <=> ADP + Orthophosphate + gamma-L-Glutamyl-L-cysteine (R00894, EC 6.3.2.2). Catalysed by glutamate---cysteine ligase: gshA (M0C34_14245).
2. gamma-L-Glutamyl-L-cysteine <=> Glutathione. ATP + gamma-L-Glutamyl-L-cysteine + Glycine <=> ADP + Orthophosphate + Glutathione (R00497, EC 6.3.2.3). Catalysed by glutathione synthase: gshB (M0C34_03915).

Reaction sequence 68:
1. Acetyl-CoA <=> Acetyl phosphate. Acetyl-CoA + Orthophosphate <=> CoA + Acetyl phosphate (R00230, EC 2.3.1.8). Catalysed by phosphate acetyltransferase: pta (M0C34_06270).
2. Acetyl phosphate <=> Acetate. ATP + Acetate <=> ADP + Acetyl phosphate (R00315, EC 2.7.2.1). Catalysed by acetate kinase: M0C34_06275.

Reaction sequence 69:
1. Starch <=> D-Glucose 1-phosphate. Starch + Orthophosphate <=> Amylose + D-Glucose 1-phosphate (R02111, EC 2.4.1.1). Catalysed by glycogen phosphorylase: M0C34_09505; 4-alpha-glucanotransferase: malQ (M0C34_09260); pullulanase: pulA (M0C34_05735), M0C34_19270.
2. D-Glucose 1-phosphate <=> D-Glucose 6-phosphate (R08639, EC 5.4.2.2). Catalysed by phosphoglucomutase: pgm.

Reaction sequence 70:
1. L-Proline <=> (S)-1-Pyrroline-5-carboxylate. L-Proline + Quinone <=> (S)-1-Pyrroline-5-carboxylate + Hydroquinone (R01253, EC 1.5.5.2). Catalysed by RHH-type transcriptional regulator, proline utilization regulon repressor / proline dehydrogenase / delta 1-pyrroline-5-carboxylate dehydrogenase: putA (M0C34_13515).
2. (S)-1-Pyrroline-5-carboxylate <=> L-Glutamate 5-semialdehyde. L-Glutamate 5-semialdehyde <=> (S)-1-Pyrroline-5-carboxylate + H2O (R03314). Non-enzymatic.
3. L-Glutamate 5-semialdehyde <=> L-Glutamate. L-Glutamate 5-semialdehyde + NADP+ + H2O <=> L-Glutamate + NADPH + H+ (R13148, EC 1.2.1.88). Catalysed by RHH-type transcriptional regulator, proline utilization regulon repressor / proline dehydrogenase / delta 1-pyrroline-5-carboxylate dehydrogenase: putA.

Reaction sequence 71:
1. GDP-mannose <=> GDP-4-dehydro-6-deoxy-D-mannose. GDP-mannose <=> GDP-4-dehydro-6-deoxy-D-mannose + H2O (R00888, EC 4.2.1.47). Catalysed by GDPmannose 4,6-dehydratase: gmd (M0C34_07330), gmd (M0C34_18890).
2. GDP-4-dehydro-6-deoxy-D-mannose <=> GDP-L-fucose. GDP-L-fucose + NADP+ <=> GDP-4-dehydro-6-deoxy-D-mannose + NADPH + H+ (R05692, EC 1.1.1.271). Catalysed by GDP-L-fucose synthase: M0C34_07340, M0C34_18885.

Reaction sequence 72 (genes listed for only part of it):
1. CO2 + D-Ribulose 1,5-bisphosphate <=> 3-Phospho-D-glycerate. Reaction R00024. No gene is listed for this step.
2. 3-Phospho-D-glycerate <=> 3-Phospho-D-glyceroyl phosphate. Reaction R01512 (M0C34_03290), as in step 7 of reaction sequence 7.
3. 3-Phospho-D-glyceroyl phosphate <=> D-Glyceraldehyde 3-phosphate. Reaction R01061 (gap), as in step 6 of reaction sequence 7.
4. D-Glyceraldehyde 3-phosphate <=> Glycerone phosphate. Reaction R01015 (tpiA), as in step 5 of reaction sequence 7.
5. D-Glyceraldehyde 3-phosphate + Glycerone phosphate <=> D-Fructose 1,6-bisphosphate. Reaction R01068 (fbaA), as in step 4 of reaction sequence 7.
6. D-Fructose 1,6-bisphosphate <=> D-Fructose 6-phosphate. Reaction R00762 (glpX, fbp), as in step 8 of reaction sequence 19.
7. D-Fructose 6-phosphate + D-Glyceraldehyde 3-phosphate <=> D-Erythrose 4-phosphate + D-Xylulose 5-phosphate. Reaction R01067 (tkt), as in step 1 of reaction sequence 38.
8. D-Erythrose 4-phosphate + Glycerone phosphate <=> Sedoheptulose 1,7-bisphosphate. Sedoheptulose 1,7-bisphosphate <=> Glycerone phosphate + D-Erythrose 4-phosphate (R01829, EC 4.1.2.13). Catalysed by fructose-bisphosphate aldolase, class II: fbaA.
9. From the product of step 7: D-Erythrose 4-phosphate + D-Fructose 6-phosphate <=> Sedoheptulose 7-phosphate + D-Glyceraldehyde 3-phosphate. Reaction R08575 (tal), as in step 2 of reaction sequence 38.
10. From the product of step 8: Sedoheptulose 1,7-bisphosphate <=> Sedoheptulose 7-phosphate. Reaction R01845. No gene is listed for this step.
11. Sedoheptulose 7-phosphate + D-Glyceraldehyde 3-phosphate <=> D-Ribose 5-phosphate + D-Xylulose 5-phosphate. Reaction R01641 (tkt), as in step 3 of reaction sequence 38.
12. D-Ribose 5-phosphate <=> D-Ribulose 5-phosphate. Reaction R01056 (rpiA), as in step 5 of reaction sequence 38.
13. From the product of step 11: D-Xylulose 5-phosphate <=> D-Ribulose 5-phosphate. Reaction R01529 (rpe), as in step 4 of reaction sequence 38.
14. D-Ribulose 5-phosphate <=> D-Ribulose 1,5-bisphosphate. ATP + D-Ribulose 5-phosphate <=> ADP + D-Ribulose 1,5-bisphosphate (R01523, EC 2.7.1.19). Catalysed by phosphoribulokinase: M0C34_02520.

Reaction sequence 73 (genes listed for only part of it):
1. D-Glyceraldehyde 3-phosphate + Pyruvate <=> 1-Deoxy-D-xylulose 5-phosphate. Pyruvate + D-Glyceraldehyde 3-phosphate <=> 1-Deoxy-D-xylulose 5-phosphate + CO2 (R05636, EC 2.2.1.7). Catalysed by 1-deoxy-D-xylulose-5-phosphate synthase: dxs (M0C34_15105).
2. 1-Deoxy-D-xylulose 5-phosphate <=> 2-C-Methyl-D-erythritol 4-phosphate. 2-C-Methyl-D-erythritol 4-phosphate + NADP+ <=> 1-Deoxy-D-xylulose 5-phosphate + NADPH + H+ (R05688, EC 1.1.1.267). Catalysed by 1-deoxy-D-xylulose-5-phosphate reductoisomerase: ispC (M0C34_12930).
3. 2-C-Methyl-D-erythritol 4-phosphate <=> 4-(Cytidine 5'-diphospho)-2-C-methyl-D-erythritol. 2-C-Methyl-D-erythritol 4-phosphate + CTP <=> 4-(Cytidine 5'-diphospho)-2-C-methyl-D-erythritol + Diphosphate (R05633, EC 2.7.7.60). Catalysed by 2-C-methyl-D-erythritol 4-phosphate cytidylyltransferase: ispD (M0C34_14385).
4. 4-(Cytidine 5'-diphospho)-2-C-methyl-D-erythritol <=> 2-Phospho-4-(cytidine 5'-diphospho)-2-C-methyl-D-erythritol. 4-(Cytidine 5'-diphospho)-2-C-methyl-D-erythritol + ATP <=> 2-Phospho-4-(cytidine 5'-diphospho)-2-C-methyl-D-erythritol + ADP (R05634, EC 2.7.1.148). Catalysed by 4-diphosphocytidyl-2-C-methyl-D-erythritol kinase: ispE (M0C34_06515).
5. 2-Phospho-4-(cytidine 5'-diphospho)-2-C-methyl-D-erythritol <=> 2-C-Methyl-D-erythritol 2,4-cyclodiphosphate. 2-Phospho-4-(cytidine 5'-diphospho)-2-C-methyl-D-erythritol <=> 2-C-Methyl-D-erythritol 2,4-cyclodiphosphate + CMP (R05637, EC 4.6.1.12). Catalysed by 2-C-methyl-D-erythritol 2,4-cyclodiphosphate synthase: ispF (M0C34_14380).
6. 2-C-Methyl-D-erythritol 2,4-cyclodiphosphate <=> 1-Hydroxy-2-methyl-2-butenyl 4-diphosphate. 2-C-Methyl-D-erythritol 2,4-cyclodiphosphate + 2 Reduced ferredoxin <=> 1-Hydroxy-2-methyl-2-butenyl 4-diphosphate + H2O + 2 Oxidized ferredoxin (R08689, EC 1.17.7.1). Catalysed by (E)-4-hydroxy-3-methylbut-2-enyl-diphosphate synthase: ispG (M0C34_13150). Alternatively: 1-Hydroxy-2-methyl-2-butenyl 4-diphosphate + H2O + Oxidized flavodoxin <=> 2-C-Methyl-D-erythritol 2,4-cyclodiphosphate + Reduced flavodoxin (R10859, EC 1.17.7.3). Catalysed by (E)-4-hydroxy-3-methylbut-2-enyl-diphosphate synthase: ispG.
7. 1-Hydroxy-2-methyl-2-butenyl 4-diphosphate <=> Isopentenyl diphosphate. 1-Hydroxy-2-methyl-2-butenyl 4-diphosphate + 2 Reduced ferredoxin + 2 H+ <=> Isopentenyl diphosphate + 2 Oxidized ferredoxin + H2O (R05884, EC 1.17.7.4). Catalysed by 4-hydroxy-3-methylbut-2-en-1-yl diphosphate reductase: ispH (M0C34_16200).
8. Isopentenyl diphosphate <=> Dimethylallyl diphosphate. Reaction R01123. No gene is listed for this step.

Reaction sequence 74:
1. Malonyl-[acyl-carrier protein] <=> Malonyl-[acp] methyl ester. S-Adenosyl-L-methionine + Malonyl-[acyl-carrier protein] <=> S-Adenosyl-L-homocysteine + Malonyl-[acp] methyl ester (R09543, EC 2.1.1.197). Catalysed by malonyl-CoA O-methyltransferase: bioC (M0C34_09345).

The pathway described above: Metabolic pathways - Agarivorans sediminis
KEGG pathway agz01100
